Nucleotide metabolism - Saccharomycodes ludwigii
KEGG pathway slud01232
Organism: Saccharomycodes ludwigii (Eukaryotes > Fungi > Ascomycetes > Saccharomycetes)
Derived from the reference map by orthology, which does not show that the pathway is active here.
Class: Pathway map

## Deoxyribonucleotide biosynthesis, ADP/GDP/CDP/UDP => dATP/dGTP/dCTP/dUTP (module M00053, complete in this genome)
1. ADP => dADP. dADP + Thioredoxin disulfide + H2O <=> Thioredoxin + ADP (R02017, EC 1.17.4.1). Catalysed by ribonucleoside-diphosphate reductase subunit M1: SCDLUD_000332; ribonucleoside-diphosphate reductase subunit M2: SCDLUD_004522.
2. dADP <=> dATP. ATP + dADP <=> ADP + dATP (R01137, EC 2.7.4.6). Catalysed by nucleoside-diphosphate kinase: SCDLUD_004139.
3. New starting compound: GDP => dGDP. dGDP + Thioredoxin disulfide + H2O <=> GDP + Thioredoxin (R02019, EC 1.17.4.1). Catalysed by ribonucleoside-diphosphate reductase subunit M1: SCDLUD_000332; ribonucleoside-diphosphate reductase subunit M2: SCDLUD_004522.
4. dGDP <=> dGTP. ATP + dGDP <=> ADP + dGTP (R01857, EC 2.7.4.6). Catalysed by nucleoside-diphosphate kinase: SCDLUD_004139.
5. New starting compound: CDP => dCDP. dCDP + Thioredoxin disulfide + H2O <=> Thioredoxin + CDP (R02024, EC 1.17.4.1). Catalysed by ribonucleoside-diphosphate reductase subunit M1: SCDLUD_000332; ribonucleoside-diphosphate reductase subunit M2: SCDLUD_004522.
6. dCDP <=> dCTP. ATP + dCDP <=> ADP + dCTP (R02326, EC 2.7.4.6). Catalysed by nucleoside-diphosphate kinase: SCDLUD_004139.
7. New starting compound: UDP <=> dUDP. dUDP + Thioredoxin disulfide + H2O <=> Thioredoxin + UDP (R02018, EC 1.17.4.1). Catalysed by ribonucleoside-diphosphate reductase subunit M1: SCDLUD_000332; ribonucleoside-diphosphate reductase subunit M2: SCDLUD_004522.
8. dUDP <=> dUTP. ATP + dUDP <=> ADP + dUTP (R02331, EC 2.7.4.6). Catalysed by nucleoside-diphosphate kinase: SCDLUD_004139.

## Pyrimidine deoxyribonucleotide biosynthesis, UDP => dTTP (module M00938, complete in this genome)
1. UDP <=> dUDP. Reaction R02018 (SCDLUD_000332, SCDLUD_004522), as in step 7 of module M00053.
2. dUDP <=> dUTP. Reaction R02331 (SCDLUD_004139), as in step 8 of module M00053.
3. dUTP => dUMP. dUTP + H2O <=> dUMP + Diphosphate (R02100, EC 3.6.1.23). Catalysed by dUTP diphosphatase: SCDLUD_002481.
4. dUMP => dTMP. dUMP + 5,10-Methylenetetrahydrofolate <=> Dihydrofolate + dTMP (R02101, EC 2.1.1.45). Catalysed by thymidylate synthase: SCDLUD_003134.
5. dTMP => dTDP. ATP + dTMP <=> ADP + dTDP (R02094, EC 2.7.4.9). Catalysed by dTMP kinase: SCDLUD_000431.
6. dTDP <=> dTTP. ATP + dTDP <=> ADP + dTTP (R02093, EC 2.7.4.6). Catalysed by nucleoside-diphosphate kinase: SCDLUD_004139.

## Adenine ribonucleotide biosynthesis, IMP => ADP,ATP (module M00049, complete in this genome)
1. IMP => N6-(1,2-Dicarboxyethyl)-AMP. GTP + IMP + L-Aspartate <=> GDP + Orthophosphate + N6-(1,2-Dicarboxyethyl)-AMP (R01135, EC 6.3.4.4). Catalysed by adenylosuccinate synthase: SCDLUD_003022.
2. N6-(1,2-Dicarboxyethyl)-AMP => AMP. N6-(1,2-Dicarboxyethyl)-AMP <=> Fumarate + AMP (R01083, EC 4.3.2.2). Catalysed by adenylosuccinate lyase: SCDLUD_000821.
3. AMP <=> ADP. ATP + AMP <=> 2 ADP (R00127, EC 2.7.4.3). Catalysed by adenylate kinase: SCDLUD_001913; adenylate kinase: SCDLUD_000229. Alternatively: Nucleoside triphosphate + AMP <=> NDP + ADP (R00333, EC 2.7.4.10). Catalysed by nucleoside-triphosphate--adenylate kinase: SCDLUD_001672.
4. ADP <=> ATP. ATP + NDP <=> ADP + Nucleoside triphosphate (R00331, EC 2.7.4.6). Catalysed by nucleoside-diphosphate kinase: SCDLUD_004139.

## Guanine ribonucleotide biosynthesis, IMP => GDP,GTP (module M00050, complete in this genome)
1. IMP => Xanthosine 5'-phosphate. IMP + NAD+ + H2O <=> Xanthosine 5'-phosphate + NADH + H+ (R01130, EC 1.1.1.205). Catalysed by IMP dehydrogenase: SCDLUD_004319.
2. Xanthosine 5'-phosphate => GMP. ATP + Xanthosine 5'-phosphate + Ammonia <=> AMP + Diphosphate + GMP (R01230, EC 6.3.5.2). Catalysed by GMP synthase (glutamine-hydrolysing): SCDLUD_002220. Alternatively: ATP + Xanthosine 5'-phosphate + L-Glutamine + H2O <=> AMP + Diphosphate + GMP + L-Glutamate (R01231, EC 6.3.5.2). Catalysed by GMP synthase (glutamine-hydrolysing): SCDLUD_002220.
3. GMP <=> GDP. ATP + GMP <=> ADP + GDP (R00332, EC 2.7.4.8). Catalysed by guanylate kinase: SCDLUD_004931.
4. GDP <=> GTP. ATP + GDP <=> ADP + GTP (R00330, EC 2.7.4.6). Catalysed by nucleoside-diphosphate kinase: SCDLUD_004139.

## Pyrimidine ribonucleotide biosynthesis, UMP => UDP/UTP,CDP/CTP (module M00052, complete in this genome)
1. UMP <=> UDP. ATP + UMP <=> ADP + UDP (R00158, EC 2.7.4.14). Catalysed by UMP-CMP kinase: SCDLUD_003067.
2. UDP <=> UTP. ATP + UDP <=> ADP + UTP (R00156, EC 2.7.4.6). Catalysed by nucleoside-diphosphate kinase: SCDLUD_004139.
3. UTP => CTP. ATP + UTP + Ammonia <=> ADP + Orthophosphate + CTP (R00571, EC 6.3.4.2). Catalysed by CTP synthase: SCDLUD_000087. Alternatively: ATP + UTP + L-Glutamine + H2O <=> ADP + Orthophosphate + CTP + L-Glutamate (R00573, EC 6.3.4.2). Catalysed by CTP synthase: SCDLUD_000087.
4. CTP <=> CDP. ATP + CDP <=> ADP + CTP (R00570, EC 2.7.4.6). Catalysed by nucleoside-diphosphate kinase: SCDLUD_004139.

## Guanine ribonucleotide degradation, GMP => Urate (module M00959, partly present)
1. GMP => Guanosine. Reaction R01227. No gene is listed for this step.
2. Guanosine <=> Guanine. Guanosine + Orthophosphate <=> Guanine + alpha-D-Ribose 1-phosphate (R02147, EC 2.4.2.1). Catalysed by purine-nucleoside phosphorylase: SCDLUD_000241.
3. Guanine => Xanthine. Guanine + H2O <=> Xanthine + Ammonia (R01676, EC 3.5.4.3). Catalysed by guanine deaminase: SCDLUD_003026.
4. Xanthine => Urate. Reaction R02103 or R02107. No gene is listed for this step.

## Further reactions
* AMP => IMP. AMP + H2O <=> IMP + Ammonia (R00181, EC 3.5.4.6). Catalysed by AMP deaminase: SCDLUD_004922.
* IMP => Inosine. IMP + H2O <=> Inosine + Orthophosphate (R01126, EC 3.1.3.99, 3.1.3.-). Catalysed by IMP and pyridine-specific 5'-nucleotidase: SCDLUD_003278.
* Inosine <=> Hypoxanthine. Inosine + Orthophosphate <=> Hypoxanthine + alpha-D-Ribose 1-phosphate (R01863, EC 2.4.2.1). Catalysed by purine-nucleoside phosphorylase: SCDLUD_000241.
* ADP => AMP. ADP + H2O <=> AMP + Orthophosphate (R00122, EC 3.6.1.5). Catalysed by Golgi apyrase: SCDLUD_005183.
* Adenine <=> AMP. AMP + Diphosphate <=> Adenine + 5-Phospho-alpha-D-ribose 1-diphosphate (R00190, EC 2.4.2.7). Catalysed by adenine phosphoribosyltransferase: SCDLUD_003336.
* Adenine => Hypoxanthine. Adenine + H2O <=> Hypoxanthine + Ammonia (R01244, EC 3.5.4.2). Catalysed by adenine deaminase: SCDLUD_002971.
* Hypoxanthine => IMP. IMP + Diphosphate <=> Hypoxanthine + 5-Phospho-alpha-D-ribose 1-diphosphate (R01132, EC 2.4.2.8). Catalysed by hypoxanthine phosphoribosyltransferase: SCDLUD_003270.
* GDP => GMP. GDP + H2O <=> GMP + Orthophosphate (R00328, EC 3.6.1.5). Catalysed by Golgi apyrase: SCDLUD_005183.
* dGMP => Deoxyguanosine. dGMP + H2O <=> Deoxyguanosine + Orthophosphate (R01968, EC 3.1.3.89). Catalysed by 5'-deoxynucleotidase: SCDLUD_001034.
* Deoxyguanosine <=> Guanine. Deoxyguanosine + Orthophosphate <=> Guanine + 2-Deoxy-D-ribose 1-phosphate (R01969, EC 2.4.2.1). Catalysed by purine-nucleoside phosphorylase: SCDLUD_000241.
* Guanine => GMP. GMP + Diphosphate <=> Guanine + 5-Phospho-alpha-D-ribose 1-diphosphate (R01229, EC 2.4.2.8). Catalysed by hypoxanthine phosphoribosyltransferase: SCDLUD_003270.
* dGMP <=> dGDP. ATP + dGMP <=> ADP + dGDP (R02090, EC 2.7.4.8). Catalysed by guanylate kinase: SCDLUD_004931.
* CDP => CMP. CDP + H2O <=> CMP + Orthophosphate (R00514, EC 3.6.1.5). Catalysed by Golgi apyrase: SCDLUD_005183.
* Cytosine => Uracil. Cytosine + H2O <=> Uracil + Ammonia (R00974, EC 3.5.4.1). Catalysed by cytosine/creatinine deaminase: SCDLUD_000566.
* Uracil => UMP. UMP + Diphosphate <=> Uracil + 5-Phospho-alpha-D-ribose 1-diphosphate (R00966, EC 2.4.2.9). Catalysed by uracil phosphoribosyltransferase: SCDLUD_002850.
* Uridine => UMP. ATP + Uridine <=> ADP + UMP (R00964, EC 2.7.1.48). Catalysed by uridine kinase: SCDLUD_001204.
* Uridine => UMP. GTP + Uridine <=> GDP + UMP (R00968, EC 2.7.1.48). Catalysed by uridine kinase: SCDLUD_001204.
* Uridine => Uracil. Uridine + H2O <=> Uracil + D-Ribose (R01080, EC 3.2.2.3). Catalysed by uridine nucleosidase: SCDLUD_003271.
* Cytidine => CMP. ATP + Cytidine <=> ADP + CMP (R00513, EC 2.7.1.48). Catalysed by uridine kinase: SCDLUD_001204.
* CMP <=> CDP. ATP + CMP <=> ADP + CDP (R00512, EC 2.7.4.14). Catalysed by UMP-CMP kinase: SCDLUD_003067.
* Cytidine => CMP. GTP + Cytidine <=> GDP + CMP (R00517, EC 2.7.1.48). Catalysed by uridine kinase: SCDLUD_001204.
* Cytidine => Uridine. Cytidine + H2O <=> Uridine + Ammonia (R01878, EC 3.5.4.5). Catalysed by cytidine deaminase: SCDLUD_001862.
* dCMP => dUMP. dCMP + H2O <=> dUMP + Ammonia (R01663, EC 3.5.4.12). Catalysed by dCMP deaminase: SCDLUD_002957.
* dUMP => dUDP. ATP + dUMP <=> ADP + dUDP (R02098, EC 2.7.4.9). Catalysed by dTMP kinase: SCDLUD_000431.
* dUMP => Deoxyuridine. dUMP + H2O <=> Deoxyuridine + Orthophosphate (R02102, EC 3.1.3.89). Catalysed by 5'-deoxynucleotidase: SCDLUD_001034.
* dCMP => Deoxycytidine. dCMP + H2O <=> Deoxycytidine + Orthophosphate (R01664, EC 3.1.3.89). Catalysed by 5'-deoxynucleotidase: SCDLUD_001034.
* dCMP <=> dCDP. ATP + dCMP <=> ADP + dCDP (R01665, EC 2.7.4.14). Catalysed by UMP-CMP kinase: SCDLUD_003067.
* Deoxycytidine => Deoxyuridine. Deoxycytidine + H2O <=> Deoxyuridine + Ammonia (R02485, EC 3.5.4.5). Catalysed by cytidine deaminase: SCDLUD_001862.
* dTMP => Thymidine. dTMP + H2O <=> Thymidine + Orthophosphate (R01569, EC 3.1.3.89). Catalysed by 5'-deoxynucleotidase: SCDLUD_001034.
* dTDP => dTMP. dTDP + H2O <=> dTMP + Orthophosphate (R02092, EC 3.6.1.5). Catalysed by Golgi apyrase: SCDLUD_005183.
* dTTP => dTDP. dTTP + H2O <=> dTDP + Orthophosphate (R02095, EC 3.6.1.5). Catalysed by Golgi apyrase: SCDLUD_005183.
* Adenosine <=> AMP. ATP + Adenosine <=> ADP + AMP (R00185, EC 2.7.1.20). Catalysed by adenosine kinase: SCDLUD_000060.
* Adenosine <=> Adenine. Adenosine + Orthophosphate <=> Adenine + alpha-D-Ribose 1-phosphate (R01561, EC 2.4.2.1). Catalysed by purine-nucleoside phosphorylase: SCDLUD_000241.
* Xanthine => Xanthosine 5'-phosphate. Xanthosine 5'-phosphate + Diphosphate <=> Xanthine + 5-Phospho-alpha-D-ribose 1-diphosphate (R02142, EC 2.4.2.8). Catalysed by hypoxanthine phosphoribosyltransferase: SCDLUD_003270.
* Xanthosine <=> Xanthine. Xanthosine + Orthophosphate <=> Xanthine + alpha-D-Ribose 1-phosphate (R02297, EC 2.4.2.1). Catalysed by purine-nucleoside phosphorylase: SCDLUD_000241.
* ATP => ADP. ATP + H2O <=> ADP + Orthophosphate (R00086, EC 3.6.1.5). Catalysed by Golgi apyrase: SCDLUD_005183.
* GTP => GDP. GTP + H2O <=> GDP + Orthophosphate (R00335, EC 3.6.1.5). Catalysed by Golgi apyrase: SCDLUD_005183.
* UTP => UDP. UTP + H2O <=> UDP + Orthophosphate (R00159, EC 3.6.1.5). Catalysed by Golgi apyrase: SCDLUD_005183.
* CTP => CDP. CTP + H2O <=> CDP + Orthophosphate (R00569, EC 3.6.1.5). Catalysed by Golgi apyrase: SCDLUD_005183.
* XTP => Xanthosine 5'-phosphate. XTP + H2O <=> Xanthosine 5'-phosphate + Diphosphate (R02720, EC 3.6.1.66). Catalysed by XTP/dITP diphosphohydrolase: SCDLUD_000415.
* dIDP <=> dITP. ATP + dIDP <=> ADP + dITP (R03530, EC 2.7.4.6). Catalysed by nucleoside-diphosphate kinase: SCDLUD_004139.
* dITP => 2'-Deoxyinosine 5'-phosphate. dITP + H2O <=> 2'-Deoxyinosine 5'-phosphate + Diphosphate (R03531, EC 3.6.1.66). Catalysed by XTP/dITP diphosphohydrolase: SCDLUD_000415.
* 2'-Deoxyinosine 5'-phosphate => Deoxyinosine. 2'-Deoxyinosine 5'-phosphate + H2O <=> Deoxyinosine + Orthophosphate (R12958, EC 3.1.3.89). Catalysed by 5'-deoxynucleotidase: SCDLUD_001034.
* Deoxyinosine <=> Hypoxanthine. Deoxyinosine + Orthophosphate <=> Hypoxanthine + 2-Deoxy-D-ribose 1-phosphate (R02748, EC 2.4.2.1). Catalysed by purine-nucleoside phosphorylase: SCDLUD_000241.
* ITP => IDP. ITP + H2O <=> IDP + Orthophosphate (R00719, EC 3.6.1.5). Catalysed by Golgi apyrase: SCDLUD_005183.
* IDP <=> ITP. ATP + IDP <=> ADP + ITP (R00722, EC 2.7.4.6). Catalysed by nucleoside-diphosphate kinase: SCDLUD_004139.
* IDP => IMP. IDP + H2O <=> IMP + Orthophosphate (R00961, EC 3.6.1.5). Catalysed by Golgi apyrase: SCDLUD_005183.
* dAMP <=> dADP. ATP + dAMP <=> ADP + dADP (R01547, EC 2.7.4.3). Catalysed by adenylate kinase: SCDLUD_001913; adenylate kinase: SCDLUD_000229.
* dAMP => Deoxyadenosine. dAMP + H2O <=> Deoxyadenosine + Orthophosphate (R02088, EC 3.1.3.89). Catalysed by 5'-deoxynucleotidase: SCDLUD_001034.
* Deoxyadenosine <=> Adenine. Deoxyadenosine + Orthophosphate <=> Adenine + 2-Deoxy-D-ribose 1-phosphate (R02557, EC 2.4.2.1). Catalysed by purine-nucleoside phosphorylase: SCDLUD_000241.

## Modules complete in this genome
* Adenine ribonucleotide biosynthesis, IMP => ADP,ATP (M00049)
* Guanine ribonucleotide biosynthesis, IMP => GDP,GTP (M00050)
* Pyrimidine ribonucleotide biosynthesis, UMP => UDP/UTP,CDP/CTP (M00052)
* Deoxyribonucleotide biosynthesis, ADP/GDP/CDP/UDP => dATP/dGTP/dCTP/dUTP (M00053)
* Pyrimidine deoxyribonucleotide biosynthesis, UDP => dTTP (M00938)
